Fatty acid synthesis in Escherichia coli MS 84 1 (part 2 of 2)
Subsystem of AGORA2 Escherichia coli MS 84 1, a genome-scale metabolic model of Escherichia coli MS 84 1, version 2.01. It holds 133 reactions and 15 genes.

- 6-methyl-3-oxo-octanoyl-ACP + proton + Nicotinamide adenine dinucleotide phosphate - reduced ⇌ 6-methyl-3-hydroxy-octanoyl-ACP + Nicotinamide adenine dinucleotide phosphate in the cytosol. 6-methyl-3-oxo-octanoyl-ACPNADP+ oxidoreductase (EC 1.1.1.100), encoded by HMPREF9536_RS07720 or HMPREF9536_RS22015. MetaNetX MNXR27638.
- 6-methyl-3-hydroxy-octanoyl-ACP → 6-methyl-trans-oct-2-enoyl-ACP + Water in the cytosol. 6-methyl-3-hydroxy-octanoyl-ACP hydro-lyase (EC 4.2.1.59), no gene assigned. MetaNetX MNXR27639.
- 6-methyl-trans-oct-2-enoyl-ACP + proton + Nicotinamide adenine dinucleotide - reduced → 6-methyl-octanoyl-ACP + Nicotinamide adenine dinucleotide in the cytosol. 6-methyl-trans-oct-2-enoyl-ACPNAD+ oxidoreductase (A-specific) (EC 1.3.1.9), encoded by HMPREF9536_RS11860. MetaNetX MNXR27708.
- 6-methyl-octanoyl-ACP + proton + Malonyl-[acyl-carrier protein] → 8-methyl-3-oxo-decanoyl-ACP + acyl carrier protein + Carbon dioxide in the cytosol. 6-methyl-octanoyl-ACPmalonyl-[acyl-carrier-protein] C-acyltransferase (decarboxylating) (EC 2.3.1.41), encoded by HMPREF9536_RS22005 and HMPREF9536_RS22025. MetaNetX MNXR47556.
- 8-methyl-3-oxo-decanoyl-ACP + proton + Nicotinamide adenine dinucleotide phosphate - reduced ⇌ 8-methyl-3-hydroxy-decanoyl-ACP + Nicotinamide adenine dinucleotide phosphate in the cytosol. 8-methyl-3-oxo-decanoyl-ACPNADP+ oxidoreductase (EC 1.1.1.100), encoded by HMPREF9536_RS07720 or HMPREF9536_RS22015. MetaNetX MNXR27642.
- 8-methyl-3-hydroxy-decanoyl-ACP → 8-methyl-trans-dec-2-enoyl-ACP + Water in the cytosol. 8-methyl-3-hydroxy-decanoyl-ACP hydro-lyase (EC 4.2.1.59), no gene assigned. MetaNetX MNXR27643.
- 8-methyl-trans-dec-2-enoyl-ACP + proton + Nicotinamide adenine dinucleotide - reduced → 8-methyl-decanoyl-ACP + Nicotinamide adenine dinucleotide in the cytosol. 8-methyl-trans-dec-2-enoyl-ACPNAD+ oxidoreductase (A-specific) (EC 1.3.1.9), encoded by HMPREF9536_RS11860. MetaNetX MNXR27709.
- 8-methyl-decanoyl-ACP + proton + Malonyl-[acyl-carrier protein] → 10-methyl-3-oxo-dodecanoyl-ACP + acyl carrier protein + Carbon dioxide in the cytosol. 8-methyl-decanoyl-ACPmalonyl-[acyl-carrier-protein] C-acyltransferase (decarboxylating) (EC 2.3.1.41), encoded by HMPREF9536_RS22005 and HMPREF9536_RS22025. MetaNetX MNXR47557.
- 10-methyl-3-oxo-dodecanoyl-ACP + proton + Nicotinamide adenine dinucleotide phosphate - reduced ⇌ 10-methyl-3-hydroxy-dodecanoyl-ACP + Nicotinamide adenine dinucleotide phosphate in the cytosol. 10-methyl-3-oxo-dodecanoyl-ACPNADP+ oxidoreductase (EC 1.1.1.100), encoded by HMPREF9536_RS07720 or HMPREF9536_RS22015. MetaNetX MNXR27646.
- 10-methyl-3-hydroxy-dodecanoyl-ACP → 10-methyl-trans-dodec-2-enoyl-ACP + Water in the cytosol. 10-methyl-3-hydroxy-dodecanoyl-ACP hydro-lyase (EC 4.2.1.59), no gene assigned. MetaNetX MNXR27647.
- 10-methyl-trans-dodec-2-enoyl-ACP + proton + Nicotinamide adenine dinucleotide - reduced → 10-methyl-dodecanoyl-ACP + Nicotinamide adenine dinucleotide in the cytosol. 10-methyl-trans-dodec-2-enoyl-ACPNAD+ oxidoreductase (A-specific) (EC 1.3.1.9), encoded by HMPREF9536_RS11860. MetaNetX MNXR27710.
- 4-methyl-pentanoyl-ACP + proton + Malonyl-[acyl-carrier protein] → 6-methyl-3-oxo-heptanoyl-ACP + acyl carrier protein + Carbon dioxide in the cytosol. 4-methyl-pentanoyl-ACPmalonyl-[acyl-carrier-protein] C-acyltransferase (decarboxylating) (EC 2.3.1.41), encoded by HMPREF9536_RS22005 and HMPREF9536_RS22025. MetaNetX MNXR47569.
- 6-methyl-3-oxo-heptanoyl-ACP + proton + Nicotinamide adenine dinucleotide phosphate - reduced ⇌ 6-methyl-3-hydroxy-heptanoyl-ACP + Nicotinamide adenine dinucleotide phosphate in the cytosol. 6-methyl-3-oxo-heptanoyl-ACPNADP+ oxidoreductase (EC 1.1.1.100), encoded by HMPREF9536_RS22015 or HMPREF9536_RS07720. MetaNetX MNXR27688.
- Butyryl-ACP (n-C4:0ACP) + proton + Malonyl-[acyl-carrier protein] → 3-Oxohexanoyl-[acyl-carrier protein] + acyl carrier protein + Carbon dioxide in the cytosol. 3-oxoacyl-[acyl-carrier-protein] synthase (n-C6:0) (EC 2.3.1.41), encoded by (HMPREF9536_RS22005 and HMPREF9536_RS22025) or HMPREF9536_RS16835. MetaNetX MNXR81385.
- 3-Oxohexanoyl-[acyl-carrier protein] + proton + Nicotinamide adenine dinucleotide phosphate - reduced ⇌ (R)-3-Hydroxyhexanoyl-[acyl-carrier protein] + Nicotinamide adenine dinucleotide phosphate in the cytosol. 3-oxoacyl-[acyl-carrier-protein] reductase (n-C6:0) (EC 1.1.1.100), encoded by HMPREF9536_RS22015 or HMPREF9536_RS07720. MetaNetX MNXR68190.
- (R)-3-Hydroxyhexanoyl-[acyl-carrier protein] → Water + trans-Hex-2-enoyl-[acyl-carrier protein] in the cytosol. 3-hydroxyacyl-[acyl-carrier-protein] dehydratase (n-C6:0) (EC 4.2.1.59), no gene assigned. MetaNetX MNXR68177.
- proton + Nicotinamide adenine dinucleotide - reduced + trans-Hex-2-enoyl-[acyl-carrier protein] → Hexanoyl-ACP (n-C6:0ACP) + Nicotinamide adenine dinucleotide in the cytosol. enoyl-[acyl-carrier-protein] reductase (NADH) (n-C6:0) (EC 1.3.1.9), encoded by HMPREF9536_RS11860. MetaNetX MNXR68780.
- proton + Hexanoyl-ACP (n-C6:0ACP) + Malonyl-[acyl-carrier protein] → 3-Oxooctanoyl-[acyl-carrier protein] + acyl carrier protein + Carbon dioxide in the cytosol. 3-oxoacyl-[acyl-carrier-protein] synthase (n-C8:0) (EC 2.3.1.41), encoded by (HMPREF9536_RS22005 and HMPREF9536_RS22025) or HMPREF9536_RS16835. MetaNetX MNXR81386.
- 3-Oxooctanoyl-[acyl-carrier protein] + proton + Nicotinamide adenine dinucleotide phosphate - reduced ⇌ (R)-3-Hydroxyoctanoyl-[acyl-carrier protein] + Nicotinamide adenine dinucleotide phosphate in the cytosol. 3-oxoacyl-[acyl-carrier-protein] reductase (n-C8:0) (EC 1.1.1.100), encoded by HMPREF9536_RS22015 or HMPREF9536_RS07720. MetaNetX MNXR68191.
- (R)-3-Hydroxyoctanoyl-[acyl-carrier protein] → Water + trans-Oct-2-enoyl-[acyl-carrier protein] in the cytosol. 3-hydroxyacyl-[acyl-carrier-protein] dehydratase (n-C8:0) (EC 4.2.1.59), no gene assigned. MetaNetX MNXR68178.
- proton + Nicotinamide adenine dinucleotide - reduced + trans-Oct-2-enoyl-[acyl-carrier protein] → Nicotinamide adenine dinucleotide + Octanoyl-ACP (n-C8:0ACP) in the cytosol. enoyl-[acyl-carrier-protein] reductase (NADH) (n-C8:0) (EC 1.3.1.9), encoded by HMPREF9536_RS11860. MetaNetX MNXR68782.
- 6-methyl-heptanoyl-ACP + proton + Malonyl-[acyl-carrier protein] → 8-methyl-3-oxo-nonanoyl-ACP + acyl carrier protein + Carbon dioxide in the cytosol. 6-methyl-heptanoyl-ACPmalonyl-[acyl-carrier-protein] C-acyltransferase (decarboxylating) (EC 2.3.1.41), encoded by HMPREF9536_RS22025 and HMPREF9536_RS22005. MetaNetX MNXR47570.
- 8-methyl-3-oxo-nonanoyl-ACP + proton + Nicotinamide adenine dinucleotide phosphate - reduced ⇌ 8-methyl-3-hydroxy-nonanoyl-ACP + Nicotinamide adenine dinucleotide phosphate in the cytosol. 8-methyl-3-oxo-nonanoyl-ACPNADP+ oxidoreductase (EC 1.1.1.100), encoded by HMPREF9536_RS22015 or HMPREF9536_RS07720. MetaNetX MNXR27692.
- 8-methyl-nonanoyl-ACP + proton + Malonyl-[acyl-carrier protein] → 10-methyl-3-oxo-undecanoyl-ACP + acyl carrier protein + Carbon dioxide in the cytosol. 8-methyl-nonanoyl-ACPmalonyl-[acyl-carrier-protein] C-acyltransferase (decarboxylating) (EC 2.3.1.41), encoded by HMPREF9536_RS22005 and HMPREF9536_RS22025. MetaNetX MNXR47571.
- 10-methyl-3-oxo-undecanoyl-ACP + proton + Nicotinamide adenine dinucleotide phosphate - reduced ⇌ 10-methyl-3-hydroxy-undecanoyl-ACP + Nicotinamide adenine dinucleotide phosphate in the cytosol. 10-methyl-3-oxo-undecanoyl-ACPNADP+ oxidoreductase (EC 1.1.1.100), encoded by HMPREF9536_RS07720 or HMPREF9536_RS22015. MetaNetX MNXR27696.
- Acetyl-ACP + proton + Malonyl-[acyl-carrier protein] → acyl carrier protein + Acetoacetyl-ACP + Carbon dioxide in the cytosol. beta-ketoacyl-ACP synthase (EC 2.3.1.41), encoded by (HMPREF9536_RS22005 and HMPREF9536_RS22025) or HMPREF9536_RS16835. MetaNetX MNXR83172.
- Acetoacetyl-ACP + proton + Nicotinamide adenine dinucleotide phosphate - reduced ⇌ (3R)-3-Hydroxyacyl-[acyl-carrier protein] + Nicotinamide adenine dinucleotide phosphate in the cytosol. 3-oxoacyl-[acyl-carrier-protein] reductase (n-C4:0) (EC 1.1.1.100), encoded by HMPREF9536_RS07720 or HMPREF9536_RS22015. MetaNetX MNXR74285.
- (3R)-3-Hydroxyacyl-[acyl-carrier protein] → But-2-enoyl-[acyl-carrier protein] + Water in the cytosol. 3-hydroxyacyl-[acyl-carrier-protein] dehydratase (n-C4:0) (EC 4.2.1.59), no gene assigned. MetaNetX MNXR71008.
- But-2-enoyl-[acyl-carrier protein] + proton + Nicotinamide adenine dinucleotide - reduced → Butyryl-ACP (n-C4:0ACP) + Nicotinamide adenine dinucleotide in the cytosol. enoyl-[acyl-carrier-protein] reductase (NADH) (n-C4:0) (EC 1.3.1.9), encoded by HMPREF9536_RS11860.
- 12-methyl-trans-tridec-2-enoyl-ACP + proton + Nicotinamide adenine dinucleotide - reduced → 12-methyl-tridecanoyl-ACP + Nicotinamide adenine dinucleotide in the cytosol. 12-methyl-trans-tridec-2-enoyl-ACPNAD+ oxidoreductase (A-specific) (EC 1.3.1.9), encoded by HMPREF9536_RS11860. MetaNetX MNXR27723.
- 14-methyl-trans-pentadec-2-enoyl-ACP + proton + Nicotinamide adenine dinucleotide - reduced → 14-methyl-pentadecanoyl-ACP + Nicotinamide adenine dinucleotide in the cytosol. 14-methyl-trans-pentadec-2-enoyl-ACPNAD+ oxidoreductase (A-specific) (EC 1.3.1.9), encoded by HMPREF9536_RS11860. MetaNetX MNXR27724.
- 4-methyl-trans-pent-2-enoyl-ACP + proton + Nicotinamide adenine dinucleotide - reduced → 4-methyl-pentanoyl-ACP + Nicotinamide adenine dinucleotide in the cytosol. 4-methyl-trans-pent-2-enoyl-ACPNAD+ oxidoreductase (A-specific) (EC 1.3.1.9), encoded by HMPREF9536_RS11860. MetaNetX MNXR27719.
- 6-methyl-trans-hept-2-enoyl-ACP + proton + Nicotinamide adenine dinucleotide - reduced → 6-methyl-heptanoyl-ACP + Nicotinamide adenine dinucleotide in the cytosol. 6-methyl-trans-hept-2-enoyl-ACPNAD+ oxidoreductase (A-specific) (EC 1.3.1.9), encoded by HMPREF9536_RS11860. MetaNetX MNXR27720.
- 8-methyl-trans-non-2-enoyl-ACP + proton + Nicotinamide adenine dinucleotide - reduced → 8-methyl-nonanoyl-ACP + Nicotinamide adenine dinucleotide in the cytosol. 8-methyl-trans-non-2-enoyl-ACPNAD+ oxidoreductase (A-specific) (EC 1.3.1.9), encoded by HMPREF9536_RS11860. MetaNetX MNXR27721.
- 2-Methylprop-2-enoyl-CoA + Water → (S)-3-Hydroxyisobutyryl-CoA in the cytosol. 3-hydroxyacyl-CoA dehydratase (3-hydroxyisobutyryl-CoA) (EC 4.2.1.17), encoded by HMPREF9536_RS16750 or HMPREF9536_RS15355. MetaNetX MNXR32870.
- (R)-3-hydroxybutanoyl-CoA(4-) ⇌ crotonoyl-CoA(4-) + Water in the cytosol. 3-hydroxyacyl-CoA ((R)-3-hydroxybutanoyl-CoA) (EC 4.2.1.55), encoded by HMPREF9536_RS07730. MetaNetX MNXR154.
- (S)-3-hydroxybutanoyl-CoA(4-) ⇌ crotonoyl-CoA(4-) + Water in the cytosol. 3-hydroxyacyl-CoA dehydratase (3-hydroxybutanoyl-CoA) (EC 4.2.1.17), encoded by HMPREF9536_RS15355 or HMPREF9536_RS16750. MetaNetX MNXR1863.
- 2-methylcrotonoyl-CoA(4-) + Water ⇌ (2S,3S)-3-hydroxy-2-methylbutanoyl-CoA(4-) in the cytosol. 2-Methylprop-2-enoyl-CoA (2-Methylbut-2-enoyl-CoA) (EC 4.2.1.17), encoded by HMPREF9536_RS16750 or HMPREF9536_RS15355. MetaNetX MNXR1873.
- (2S,3S)-3-hydroxy-2-methylbutanoyl-CoA(4-) + Nicotinamide adenine dinucleotide ⇌ 2-methylacetoacetyl-CoA(4-) + proton + Nicotinamide adenine dinucleotide - reduced in the cytosol. 3-hydroxyacyl-CoA dehydrogenase (2-Methylacetoacetyl-CoA) (EC 1.1.1.35), encoded by ((HMPREF9536_RS15355 or HMPREF9536_RS16750) and unknown gene) or (HMPREF9536_RS16750 or HMPREF9536_RS15355). MetaNetX MNXR2909.
- ATP + Coenzyme A + tetradecanoate (n-C14:0) → AMP + Diphosphate + Tetradecanoyl-CoA (n-C14:0CoA) in the cytosol. Fatty-Acid- Coenzyme A Ligase (Tetradecanoate) (EC 6.2.1.3), encoded by HMPREF9536_RS0125750 or HMPREF9536_RS08330 or WP_001295492.1.
- ATP + Coenzyme A + Hexadecanoate (n-C16:0) → AMP + Palmitoyl-CoA (n-C16:0CoA) + Diphosphate in the cytosol. C160 Fatty Acid Activation (EC 6.2.1.3), encoded by WP_001295492.1 or HMPREF9536_RS0125750 or HMPREF9536_RS08330.
- ATP + Coenzyme A + Hexadecenoate (n-C16:1) ⇌ AMP + Hexadecenoyl-CoA (n-C16:1CoA) + Diphosphate in the cytosol. Fatty-Acid- Coenzyme A Ligase (Hexadecenoate), encoded by HMPREF9536_RS08330 or HMPREF9536_RS0125750 or WP_001295492.1. MetaNetX MNXR99156.
- ATP + Coenzyme A + octadecanoate (n-C18:0) → AMP + Diphosphate + Stearoyl-CoA (n-C18:0CoA) in the cytosol. C180 Fatty Acid Activation (EC 6.2.1.3), encoded by HMPREF9536_RS08330 or HMPREF9536_RS0125750 or WP_001295492.1.
- ATP + Coenzyme A + octadecenoate (n-C18:1) → AMP + Octadecenoyl-CoA (n-C18:1CoA) + Diphosphate in the cytosol. C181 Fatty Acid Activation (EC 6.2.1.3), encoded by HMPREF9536_RS0125750 or HMPREF9536_RS08330 or WP_001295492.1.
- ATP + Coenzyme A + Fatty acid (Anteiso-C15:0) ⇌ fa4coa,Anteiso-C15:0 CoA Anteisopentadecanoyl-CoA + AMP + Diphosphate in the cytosol. fatty-acid--CoA ligase (ANTEISO15) (EC 6.2.1.3), encoded by WP_001295492.1 or HMPREF9536_RS08330 or HMPREF9536_RS0125750. MetaNetX MNXR27602.
- ATP + Coenzyme A + Fatty acid (Anteiso-C17:0) ⇌ fa12coa,Anteiso-C17:0 CoA Anteisoheptadecanoyl-CoA + AMP + Diphosphate in the cytosol. fatty-acid--CoA ligase (ANTEISO17) (EC 6.2.1.3), encoded by HMPREF9536_RS08330 or HMPREF9536_RS0125750 or WP_001295492.1. MetaNetX MNXR27605.
- ATP + Coenzyme A + Fatty acid (Iso-C14:0) ⇌ AMP + fa1coa,Iso-C14:0 CoA Isotetradecanoyl-CoA + Diphosphate in the cytosol. fatty-acid--CoA ligase (ISO14) (EC 6.2.1.3), encoded by WP_001295492.1 or HMPREF9536_RS0125750 or HMPREF9536_RS08330. MetaNetX MNXR27601.
- ATP + Coenzyme A + Fatty acid (Iso-C15:0) ⇌ AMP + fa3coa,Iso-C15:0 CoA Isopentadecanoyl-CoA + Diphosphate in the cytosol. fatty-acid--CoA ligase (ISO15) (EC 6.2.1.3), encoded by WP_001295492.1 or HMPREF9536_RS08330 or HMPREF9536_RS0125750. MetaNetX MNXR27603.
- ATP + Coenzyme A + Fatty acid (iso-C16:0) ⇌ AMP + fa6coa,Iso-C16:0 CoA Isohexadecanoyl-CoA + Diphosphate in the cytosol. fatty-acid--CoA ligase (ISO16) (EC 6.2.1.3), encoded by WP_001295492.1 or HMPREF9536_RS0125750 or HMPREF9536_RS08330. MetaNetX MNXR27604.
- ATP + Coenzyme A + Fatty acid (Iso-C17:0) ⇌ AMP + fa11coa, Iso-C17:0 CoA Isoheptadecanoyl-CoA + Diphosphate in the cytosol. fatty-acid--CoA ligase (ISO17) (EC 6.2.1.3), encoded by WP_001295492.1 or HMPREF9536_RS0125750 or HMPREF9536_RS08330. MetaNetX MNXR27606.
- Acetoacetyl-CoA + proton + Nicotinamide adenine dinucleotide - reduced ⇌ (S)-3-hydroxybutanoyl-CoA(4-) + Nicotinamide adenine dinucleotide in the cytosol. 3-hydroxyacyl-CoA dehydrogenase (acetoacetyl-CoA) (EC 1.1.1.35), encoded by ((HMPREF9536_RS16750 or HMPREF9536_RS15355) and unknown gene) or (HMPREF9536_RS16750 or HMPREF9536_RS15355). MetaNetX MNXR2899.
- 3-Oxohexanoyl-CoA + proton + Nicotinamide adenine dinucleotide - reduced ⇌ (S)-3-Hydroxyhexanoyl-CoA + Nicotinamide adenine dinucleotide in the cytosol. 3-hydroxyacyl-CoA dehydrogenase (3-oxohexanoyl-CoA) (EC 1.1.1.35), encoded by ((HMPREF9536_RS16750 or HMPREF9536_RS15355) and unknown gene) or (HMPREF9536_RS15355 or HMPREF9536_RS16750). MetaNetX MNXR2901.
- 3-Oxooctanoyl-CoA + proton + Nicotinamide adenine dinucleotide - reduced ⇌ (S)-3-Hydroxyoctanoyl-CoA + Nicotinamide adenine dinucleotide in the cytosol. 3-hydroxyacyl-CoA dehydrogenase (3-oxooctanoyl-CoA) (EC 1.1.1.35), encoded by ((HMPREF9536_RS15355 or HMPREF9536_RS16750) and unknown gene) or (HMPREF9536_RS15355 or HMPREF9536_RS16750). MetaNetX MNXR2902.
- (S)-3-Hydroxyoctanoyl-CoA ⇌ Water + trans-Oct-2-enoyl-CoA in the cytosol. 3-hydroxyacyl-CoA dehydratase (3-hydroxyoctanoyl-CoA) (EC 4.2.1.17), encoded by HMPREF9536_RS16750 or HMPREF9536_RS15355. MetaNetX MNXR1867.
- 3-Oxodecanoyl-CoA + proton + Nicotinamide adenine dinucleotide - reduced ⇌ (S)-3-Hydroxydecanoyl-CoA + Nicotinamide adenine dinucleotide in the cytosol. 3-hydroxyacyl-CoA dehydrogenase (3-oxodecanoyl-CoA) (EC 1.1.1.35), encoded by (unknown gene and (HMPREF9536_RS15355 or HMPREF9536_RS16750)) or (HMPREF9536_RS15355 or HMPREF9536_RS16750). MetaNetX MNXR2903.
- (S)-3-Hydroxydecanoyl-CoA ⇌ trans-Dec-2-enoyl-CoA + Water in the cytosol. 3-hydroxyacyl-CoA dehydratase (3-hydroxydecanoyl-CoA) (EC 4.2.1.17), encoded by HMPREF9536_RS16750 or HMPREF9536_RS15355. MetaNetX MNXR1868.
- 3-Oxododecanoyl-CoA + proton + Nicotinamide adenine dinucleotide - reduced ⇌ (S)-3-Hydroxydodecanoyl-CoA + Nicotinamide adenine dinucleotide in the cytosol. 3-hydroxyacyl-CoA dehydrogenase (3-oxododecanoyl-CoA) (EC 1.1.1.35), encoded by (unknown gene and (HMPREF9536_RS16750 or HMPREF9536_RS15355)) or (HMPREF9536_RS15355 or HMPREF9536_RS16750). MetaNetX MNXR2904.
- (S)-3-Hydroxydodecanoyl-CoA ⇌ trans-Dodec-2-enoyl-CoA + Water in the cytosol. 3-hydroxyacyl-CoA dehydratase (3-hydroxydodecanoyl-CoA) (EC 4.2.1.17), encoded by HMPREF9536_RS15355 or HMPREF9536_RS16750. MetaNetX MNXR1869.
- 3-Oxotetradecanoyl-CoA + proton + Nicotinamide adenine dinucleotide - reduced ⇌ (S)-3-Hydroxytetradecanoyl-CoA + Nicotinamide adenine dinucleotide in the cytosol. 3-hydroxyacyl-CoA dehydrogenase (3-oxotetradecanoyl-CoA) (EC 1.1.1.35), encoded by ((HMPREF9536_RS15355 or HMPREF9536_RS16750) and unknown gene) or (HMPREF9536_RS16750 or HMPREF9536_RS15355). MetaNetX MNXR2905.
- (S)-3-Hydroxytetradecanoyl-CoA ⇌ Water + trans-Tetradec-2-enoyl-CoA in the cytosol. 3-hydroxyacyl-CoA dehydratase (3-hydroxytetradecanoyl-CoA) (EC 4.2.1.17), encoded by HMPREF9536_RS15355 or HMPREF9536_RS16750. MetaNetX MNXR1870.
- 3-oxopalmitoyl-CoA(4-) + proton + Nicotinamide adenine dinucleotide - reduced ⇌ (S)-3-Hydroxyhexadecanoyl-CoA + Nicotinamide adenine dinucleotide in the cytosol. 3-hydroxyacyl-CoA dehydrogenase (3-oxohexadecanoyl-CoA) (EC 1.1.1.35), encoded by ((HMPREF9536_RS15355 or HMPREF9536_RS16750) and unknown gene) or (HMPREF9536_RS15355 or HMPREF9536_RS16750). MetaNetX MNXR2906.
- (S)-3-Hydroxyhexadecanoyl-CoA ⇌ Water + trans-Hexadec-2-enoyl-CoA in the cytosol. 3-hydroxyacyl-CoA dehydratase (3-hydroxyhexadecanoyl-CoA) (EC 4.2.1.17), encoded by HMPREF9536_RS16750 or HMPREF9536_RS15355. MetaNetX MNXR1871.
- (3S)-3-Hydroxyadipyl-CoA + Nicotinamide adenine dinucleotide → proton + Nicotinamide adenine dinucleotide - reduced + 3-Oxoadipyl-CoA in the cytosol. 3-hydroxyadipyl-CoA dehydrogenase (NADH) (EC 1.1.1.35), encoded by ((HMPREF9536_RS15355 or HMPREF9536_RS16750) and unknown gene) or (HMPREF9536_RS15355 or HMPREF9536_RS16750). MetaNetX MNXR60328.
- docosanoylcoa + Water ⇌ Coenzyme A + Behenic acid + proton in the cytosol. Palmitoyl Coenzyme A Hydrolase, encoded by WP_000425460.1 or HMPREF9536_RS18300 or HMPREF9536_RS23180. MetaNetX MNXR103463.
- Water + tetracosanoyl-CoA (n-C24:0CoA) ⇌ Coenzyme A + proton + lignocerate in the cytosol. Palmitoyl Coenzyme A Hydrolase (EC 3.1.2.2), encoded by WP_000425460.1 or HMPREF9536_RS18300 or HMPREF9536_RS23180.
- Water + nervonyl coenzyme A ⇌ Coenzyme A + proton + nervonate in the cytosol. RE3237, encoded by HMPREF9536_RS18300 or WP_000425460.1 or HMPREF9536_RS23180. MetaNetX MNXR103843.
- 11-cis-eicosenoyl-CoA + Water ⇌ Eicosenoic acid + Coenzyme A + proton in the cytosol. RE3238, encoded by WP_000425460.1 or HMPREF9536_RS18300 or HMPREF9536_RS23180. MetaNetX MNXR103844.
- cis-13-docosenoyl-CoA + Water ⇌ Coenzyme A + docosenoic acid (C22:1) + proton in the cytosol. RE3239, encoded by HMPREF9536_RS23180 or HMPREF9536_RS18300 or WP_000425460.1. MetaNetX MNXR103845.